360115.5 (emmamglass/PATHGENN): Porphyrin and chlorophyll metabolism
Organism: Coxiella burnetii RSA 331
21 reactions and 20 genes.
The model file names no subsystems; reactions are grouped by the subsystem or pathway that their identifiers have in BiGG, VMH, KEGG or MetaCyc, so a group may be only a fragment of its pathway.
The model names genes by KEGG entries, such as cbu:CBU_0275. These are probably homologs, not this organism's own genes.

reaction | equation | compartment | EC | gene rule | PMID
rxn35415_c: RXN-10642 | UroporphyrinogenI + 4 H+ -> CoproporphyrinogenI + 4 CO2 | cytosol | 4.1.1.37 | cbu:CBU_0275 | -
rxn30378_c: FCLT | Protoporphyrin + Fe2+ <-> Heme + 2 H+ | cytosol | 4.99.1.1 | cbu:CBU_0042 | -
rxn38143_c: Heme O Biosynthesis | Heme + Farnesyldiphosphate + H2O <-> hemeO + PPi + H+ | cytosol | 2.5.1.- | cbu:CBU_0996 | -
rxn24142_c: Adenosylcobinamide-Phosphate Synthase | (R)-1-Aminopropan-2-yl phosphate + Adenosylcobyric acid + ATP <-> Adenosyl cobinamide phosphate + ADP + Phosphate + H+ | cytosol | 6.3.1.10 | thv:ADU37_CDS17790 or rpi:Rpic_2658 | -
rxn05054_c: adenosylcobyric acid:(R)-1-aminopropan-2-ol ligase (ADP-forming) | 1-Aminopropan-2-ol + ATP + Adenosylcobyric acid <-> Adenosyl cobinamide + ADP + Phosphate + H+ | cytosol | 6.3.1.10 | thv:ADU37_CDS17790 or rpi:Rpic_2658 | -
rxn05029_c: ATP:cobinamide Cobeta-adenosyltransferase | Cobinamide + ATP <-> Triphosphate + Adenosyl cobinamide | cytosol | 2.5.1.17 | hau:Haur_1060 | -
rxn03535_c: ATP:cob(I)yrinic acid-a,c-diamide Cobeta-adenosyltransferase | Cob(I)yrinate diamide + ATP <-> Adenosyl cobyrinate diamide + Triphosphate | cytosol | 2.5.1.17 | hau:Haur_1060 | -
rxn08194_c: Atp:Cob(I)Alamin Co-Beta-Adenosyltransferase | Cbl + ATP <-> Calomide + Triphosphate | cytosol | 2.5.1.17 | hau:Haur_1060 | -
rxn07587_c: S-Adenosyl-L-Methionine:Cobalt-Precorrin-5B (C1)-Methyltransferase | Cobalt-precorrin 5B + S-Adenosyl-L-methionine <-> S-Adenosyl-homocysteine + Cobalt-precorrin 6 + H+ | cytosol | 2.1.1.195 | pth:PTH_0951 | -
rxn35413_c: Uroporphyrinogen Methyltransferase | 2 S-Adenosyl-L-methionine + UroporphyrinogenIII <-> Precorrin 2 + 2 S-Adenosyl-homocysteine + H+ | cytosol | 2.1.1.107 | cbs:COXBURSA331_A2205 | -
rxn03513_c: S-Adenosyl-L-methionine:precorrin-3B C17-methyltransferase | Precorrin 3B + S-Adenosyl-L-methionine <-> Precorrin 4 + S-Adenosyl-homocysteine + 2 H+ | cytosol | 2.1.1.131 | fva:FV113G1_14560 | -
rxn04047_c: precorrin-3B C17-methyltransferase | Cobalt-precorrin 3 + S-Adenosyl-L-methionine <-> Cobalt-precorrin 4 + S-Adenosyl-homocysteine + H+ | cytosol | 2.1.1.131 | fva:FV113G1_14560 | -
rxn38136_c: (S)-4-Amino-5-oxopentanoate 4,5-aminomutase | L-Glutamate1-semialdehyde <-> 5-Aminolevulinate | cytosol | 5.4.3.8 | snr:SNOUR_37845 or cbu:CBU_1882 | -
rxn28081_c: 5-Aminolevulinate hydro-lyase(adding 5-aminolevulinate and | 2 5-Aminolevulinate -> Porphobilinogen + 2 H2O + H+ | cytosol | 4.2.1.24 | cbd:CBUD_0573 or brad:BF49_6537 | -
rxn30743_c: (4-[2-carboxyethyl]-3-[carboxymethyl]pyrrol-2-yl)methyltransferase (hydrolysing) | H2O + 4 Porphobilinogen -> 4 NH3 + Hydroxymethylbilane | cytosol | 2.5.1.61, 4.3.1.8 | cbs:COXBURSA331_A0011 | -
rxn31104_c: Hydroxymethylbilane hydro-lyase(cyclizing) | Hydroxymethylbilane <-> H2O + UroporphyrinogenIII | cytosol | 4.2.1.75 | cbs:COXBURSA331_A0008 | -
rxn27432_c: Uroporphyrinogen Iii Decarboxylase | UroporphyrinogenIII + 4 H+ -> CoproporphyrinogenIII + 4 CO2 | cytosol | 4.1.1.37 | cbu:CBU_0275 | -
rxn32318_c: Coproporphyrinogen-Iii:S-Adenosyl-L-Methionine Oxidoreductase(Decarboxylating) | 2 S-Adenosyl-L-methionine + CoproporphyrinogenIII <-> ProtoporphyrinogenIX + 2 5'-Deoxyadenosine + 2 CO2 + 2 L-Methionine | cytosol | 1.3.98.3, 1.3.99.22 | toc:Toce_0904 | -
rxn25989_c: Coproporphyrinogen Iii Oxidase | O2 + 2 H+ + CoproporphyrinogenIII -> 2 H2O + 2 CO2 + ProtoporphyrinogenIX | cytosol | 1.3.3.3 | cbu:CBU_1729 | -
rxn38539_c: Magnesium-protoporphyrin IX chelatase | Mg + H2O + ATP + Protoporphyrin <-> Mg-protoporphyrin IX + ADP + Phosphate + 3 H+ | cytosol | 6.6.1.1 | mka:MK0192 | -
rxn37661_c: Anaerobic Cobalt Chelatase | Co2+ + Sirohydrochlorin <-> Cobalt-precorrin 2 + 2 H+ | cytosol | 4.99.1.3 | kal:KALB_1452 or lgo:JCM16774_2166 | -